Idiomarina loihiensis L2TR (ModelSEED/ProjectNotebooks): Reactions with no subsystem (part 2 of 3)
Organism: Idiomarina loihiensis L2TR
392 reactions and 206 genes.

- CTP + 1,2-diisoheptadecanoyl-sn-glycerol 3-phosphate <-> PPi + CDP-1,2-diisoheptadecanoylglycerol in the cytosol. isoheptadecanoyl-phosphatidate cytidylyltransferase (EC 2.7.7.41), encoded by peg_846.
- CDP-1,2-diisoheptadecanoylglycerol + L-Serine -> Diisoheptadecanoylphosphatidylserine + CMP + H+ in the cytosol. isoheptadecanoyl-CDPdiacylglycerol-serine O-phosphatidyltransferase (EC 2.7.8.8), encoded by peg_1272.
- Diisoheptadecanoylphosphatidylserine + 2 H+ <-> Diisoheptadecanoylphosphatidylethanolamine + CO2 in the cytosol. isoheptadecanoyl-phosphatidylserine decarboxylase (EC 4.1.1.65), encoded by peg_2289.
- Glycerol-3-phosphate + CDP-1,2-diisoheptadecanoylglycerol <-> CMP + Diisoheptadecanoylphosphatidylglycerophosphate in the cytosol. isoheptadecanoyl-CDPdiacylglycerol:sn-glycerol-3-phosphate 3-phosphatidyltransferase (EC 2.7.8.5), encoded by peg_740.
- H2O + Diisoheptadecanoylphosphatidylglycerophosphate -> Diisoheptadecanoylphosphatidylglycerol + Phosphate + H+ in the cytosol. isoheptadecanoyl-Phosphatidylglycerophosphate phosphohydrolase (EC 3.1.3.27), encoded by peg_2126.
- 1,2-Diisoheptadecanoyl-sn-glycerol + ATP <-> 1,2-diisoheptadecanoyl-sn-glycerol 3-phosphate + ADP in the cytosol. isoheptadecanoyl-Diacylglycerol kinase (EC 2.7.1.107), encoded by peg_148 or peg_1405.
- Glycerol-3-phosphate + fa11coa -> 1-isoheptadecanoyl-sn-glycerol 3-phosphate + CoA in the cytosol. isoheptadecanoyl-glycerol-3-phosphate O-acyltransferase (EC 2.3.1.15), encoded by peg_254 or peg_1595 or peg_1976.
- 12-methyl-tridecanoyl-ACP + CoA <-> fa1coa + ACP in the cytosol. 12-methyl-tridecanoyl-ACP:[acyl-carrier-protein] transferase (EC 2.3.1.0), encoded by peg_1593.
- fa1coa + 1-isotetradecanoyl-sn-glycerol 3-phosphate -> 1,2-diisotetradecanoyl-sn-glycerol 3-phosphate + CoA in the cytosol. isotetradecanoyl-1-acylglycerol-3-phosphate O-acyltransferase (EC 2.3.1.51), encoded by peg_1959.
- 1,2-diisotetradecanoyl-sn-glycerol 3-phosphate + CTP <-> PPi + CDP-1,2-diisotetradecanoylglycerol in the cytosol. isotetradecanoyl-phosphatidate cytidylyltransferase (EC 2.7.7.41), encoded by peg_846.
- CDP-1,2-diisotetradecanoylglycerol + L-Serine -> CMP + Diisotetradecanoylphosphatidylserine + H+ in the cytosol. isotetradecanoyl-CDPdiacylglycerol-serine O-phosphatidyltransferase (EC 2.7.8.8), encoded by peg_1272.
- Diisotetradecanoylphosphatidylserine + 2 H+ <-> Diisotetradecanoylphosphatidylethanolamine + CO2 in the cytosol. isotetradecanoyl-phosphatidylserine decarboxylase (EC 4.1.1.65), encoded by peg_2289.
- Glycerol-3-phosphate + CDP-1,2-diisotetradecanoylglycerol <-> CMP + Diisotetradecanoylphosphatidylglycerophosphate in the cytosol. isotetradecanoyl-CDPdiacylglycerol:sn-glycerol-3-phosphate 3-phosphatidyltransferase (EC 2.7.8.5), encoded by peg_740.
- H2O + Diisotetradecanoylphosphatidylglycerophosphate -> Diisotetradecanoylphosphatidylglycerol + Phosphate + H+ in the cytosol. isotetradecanoyl-Phosphatidylglycerophosphate phosphohydrolase (EC 3.1.3.27), encoded by peg_2126.
- 1,2-Diisotetradecanoyl-sn-glycerol + ATP <-> 1,2-diisotetradecanoyl-sn-glycerol 3-phosphate + ADP in the cytosol. isotetradecanoyl-Diacylglycerol kinase (EC 2.7.1.107), encoded by peg_148 or peg_1405.
- fa1coa + Glycerol-3-phosphate -> 1-isotetradecanoyl-sn-glycerol 3-phosphate + CoA in the cytosol. isotetradecanoyl-glycerol-3-phosphate O-acyltransferase (EC 2.3.1.15), encoded by peg_254 or peg_1595 or peg_1976.
- 12-methyl-tetra-decanoyl-ACP + CoA <-> ACP + fa4coa in the cytosol. 12-methyl-tetra-decanoyl-ACP:[acyl-carrier-protein] transferase (EC 2.3.1.0), encoded by peg_1593.
- 1-anteisopentadecanoyl-sn-glycerol 3-phosphate + fa4coa -> 1,2-dianteisopentadecanoyl-sn-glycerol 3-phosphate + CoA in the cytosol. anteisopentadecanoyl-1-acylglycerol-3-phosphate O-acyltransferase (EC 2.3.1.51), encoded by peg_1959.
- CTP + 1,2-dianteisopentadecanoyl-sn-glycerol 3-phosphate <-> PPi + CDP-1,2-dianteisopentadecanoylglycerol in the cytosol. anteisopentadecanoyl-phosphatidate cytidylyltransferase (EC 2.7.7.41), encoded by peg_846.
- L-Serine + CDP-1,2-dianteisopentadecanoylglycerol -> CMP + H+ + Dianteisopentadecanoylphosphatidylserine in the cytosol. anteisopentadecanoyl-CDPdiacylglycerol-serine O-phosphatidyltransferase (EC 2.7.8.8), encoded by peg_1272.
- 2 H+ + Dianteisopentadecanoylphosphatidylserine <-> Dianteisopentadecanoylphosphatidylethanolamine + CO2 in the cytosol. anteisopentadecanoyl-phosphatidylserine decarboxylase (EC 4.1.1.65), encoded by peg_2289.
- Glycerol-3-phosphate + CDP-1,2-dianteisopentadecanoylglycerol <-> CMP + Dianteisopentadecanoylphosphatidylglycerophosphate in the cytosol. anteisopentadecanoyl-CDPdiacylglycerol:sn-glycerol-3-phosphate 3-phosphatidyltransferase (EC 2.7.8.5), encoded by peg_740.
- H2O + Dianteisopentadecanoylphosphatidylglycerophosphate -> Phosphate + H+ + Dianteisopentadecanoylphosphatidylglycerol in the cytosol. anteisopentadecanoyl-Phosphatidylglycerophosphate phosphohydrolase (EC 3.1.3.27), encoded by peg_2126.
- 1,2-Dianteisopentadecanoyl-sn-glycerol + ATP <-> 1,2-dianteisopentadecanoyl-sn-glycerol 3-phosphate + ADP in the cytosol. anteisopentadecanoyl-Diacylglycerol kinase (EC 2.7.1.107), encoded by peg_148 or peg_1405.
- Glycerol-3-phosphate + fa4coa -> 1-anteisopentadecanoyl-sn-glycerol 3-phosphate + CoA in the cytosol. anteisopentadecanoyl-glycerol-3-phosphate O-acyltransferase (EC 2.3.1.15), encoded by peg_254 or peg_1595 or peg_1976.
- 14-methyl-pentadecanoyl-ACP + CoA <-> ACP + fa6coa in the cytosol. 14-methyl-pentadecanoyl-ACP:[acyl-carrier-protein] transferase (EC 2.3.1.0), encoded by peg_1593.
- Glycerol-3-phosphate + fa6coa -> 1-isohexadecanoyl-sn-glycerol 3-phosphate + CoA in the cytosol. isohexadecanoyl-glycerol-3-phosphate O-acyltransferase (EC 2.3.1.15), encoded by peg_254 or peg_1595 or peg_1976.
- 1-isohexadecanoyl-sn-glycerol 3-phosphate + fa6coa -> 1,2-diisohexadecanoyl-sn-glycerol 3-phosphate + CoA in the cytosol. isohexadecanoyl-1-acylglycerol-3-phosphate O-acyltransferase (EC 2.3.1.51), encoded by peg_1959.
- CTP + 1,2-diisohexadecanoyl-sn-glycerol 3-phosphate <-> PPi + CDP-1,2-diisohexadecanoylglycerol in the cytosol. isohexadecanoyl-phosphatidate cytidylyltransferase (EC 2.7.7.41), encoded by peg_846.
- CDP-1,2-diisohexadecanoylglycerol + L-Serine -> Diisohexadecanoylphosphatidylserine + CMP + H+ in the cytosol. isohexadecanoyl-CDPdiacylglycerol-serine O-phosphatidyltransferase (EC 2.7.8.8), encoded by peg_1272.
- Diisohexadecanoylphosphatidylserine + 2 H+ <-> Diisohexadecanoylphosphatidylethanolamine + CO2 in the cytosol. isohexadecanoyl-phosphatidylserine decarboxylase (EC 4.1.1.65), encoded by peg_2289.
- Glycerol-3-phosphate + CDP-1,2-diisohexadecanoylglycerol <-> CMP + Diisohexadecanoylphosphatidylglycerophosphate in the cytosol. isohexadecanoyl-CDPdiacylglycerol:sn-glycerol-3-phosphate 3-phosphatidyltransferase (EC 2.7.8.5), encoded by peg_740.
- H2O + Diisohexadecanoylphosphatidylglycerophosphate -> Diisohexadecanoylphosphatidylglycerol + Phosphate + H+ in the cytosol. isohexadecanoyl-Phosphatidylglycerophosphate phosphohydrolase (EC 3.1.3.27), encoded by peg_2126.
- ATP + 1,2-Diisohexadecanoyl-sn-glycerol <-> ADP + 1,2-diisohexadecanoyl-sn-glycerol 3-phosphate in the cytosol. isohexadecanoyl-Diacylglycerol kinase (EC 2.7.1.107), encoded by peg_148 or peg_1405.
- Myristoyl-ACP + CoA <-> ACP + Myristoyl-CoA in the cytosol. tetradecanoyl-ACP:[acyl-carrier-protein] transferase, encoded by peg_1593.
- Myristoyl-CoA + 1-tetradecanoyl-sn-glycerol 3-phosphate -> 1,2-ditetradecanoyl-sn-glycerol 3-phosphate + CoA in the cytosol. myristoyl-1-acylglycerol-3-phosphate O-acyltransferase (EC 2.3.1.51), encoded by peg_1959.
- 1,2-Diacyl-sn-glycerol ditetradecanoyl + ATP <-> 1,2-ditetradecanoyl-sn-glycerol 3-phosphate + ADP in the cytosol. diacylglycerol kinase (n-C14:0) (EC 2.7.1.107), encoded by peg_148 or peg_1405.
- CTP + 1,2-ditetradecanoyl-sn-glycerol 3-phosphate <-> PPi + CDP-1,2-ditetradecanoylglycerol in the cytosol. CDP-diacylglycerol synthetase (n-C14:0) (EC 2.7.7.41), encoded by peg_846.
- CDP-1,2-ditetradecanoylglycerol + L-Serine -> CMP + H+ + phosphatidylserine ditetradecanoyl in the cytosol. Phosphatidylserine syntase (n-C14:0) (EC 2.7.8.8), encoded by peg_1272.
- 2 H+ + phosphatidylserine ditetradecanoyl <-> phosphatidylethanolamine ditetradecanoyl + CO2 in the cytosol. Phosphatidylserine decarboxylase (n-C14:0) (EC 4.1.1.65), encoded by peg_2289.
- Glycerol-3-phosphate + Myristoyl-CoA -> 1-tetradecanoyl-sn-glycerol 3-phosphate + CoA in the cytosol. myristoyl-glycerol-3-phosphate O-acyltransferase (EC 2.3.1.15), encoded by peg_254 or peg_1595 or peg_1976.
- Myristoyl-ACP + 1-tetradecanoyl-sn-glycerol 3-phosphate -> 1,2-ditetradecanoyl-sn-glycerol 3-phosphate + ACP in the cytosol. 1-tetradecanoyl-sn-glycerol 3-phosphate O-acyltransferase (n-C14:0) (EC 2.3.1.51), encoded by peg_1959.
- Octodecanoyl-ACP + CoA <-> strcoa + ACP in the cytosol. stearyl-ACP:[acyl-carrier-protein] transferase (EC 2.3.1.3), encoded by peg_1593.
- strcoa + 1-octadecanoyl-sn-glycerol 3-phosphate -> 1,2-dioctadecanoyl-sn-glycerol 3-phosphate + CoA in the cytosol. stearoyl-1-acylglycerol-3-phosphate O-acyltransferase (EC 2.3.1.51), encoded by peg_1959.
- 1,2-Diacyl-sn-glycerol dioctadecanoyl + ATP <-> 1,2-dioctadecanoyl-sn-glycerol 3-phosphate + ADP in the cytosol. diacylglycerol kinase (n-C18:0) (EC 2.7.1.107), encoded by peg_148 or peg_1405.
- 1,2-dioctadecanoyl-sn-glycerol 3-phosphate + CTP <-> PPi + CDP-1,2-dioctadecanoylglycerol in the cytosol. CDP-diacylglycerol synthetase (n-C18:0) (EC 2.7.7.41), encoded by peg_846.
- CDP-1,2-dioctadecanoylglycerol + L-Serine -> CMP + phosphatidylserine dioctadecanoyl + H+ in the cytosol. Phosphatidylserine syntase (n-C18:0) (EC 2.7.8.8), encoded by peg_1272.
- phosphatidylserine dioctadecanoyl + 2 H+ <-> phosphatidylethanolamine dioctadecanoyl + CO2 in the cytosol. Phosphatidylserine decarboxylase (n-C18:0) (EC 4.1.1.65), encoded by peg_2289.
- ACP + Isobutyryl-CoA <-> isobutyryl-ACP + CoA in the cytosol. 2-methylpropionyl-CoA:[acyl-carrier-protein] transferase (EC 2.3.1.0), encoded by peg_1593.
- Malonyl-acyl-carrierprotein- + H+ + isobutyryl-ACP -> 4-methyl-3-oxo-pentanoyl-ACP + ACP + CO2 in the cytosol. 2-methylpropionyl-ACP:malonyl-[acyl-carrier-protein] C-acyltransferase (decarboxylating) (EC 2.3.1.0), encoded by peg_1594.
- 4-methyl-3-oxo-pentanoyl-ACP + NADPH + H+ <-> NADP + 4-methyl-3-hydroxy-pentanoyl-ACP in the cytosol. 4-methyl-3-oxo-pentanoyl-ACP:NADP+ oxidoreductase (EC 1.1.1.0), encoded by peg_1592 or peg_794.
- 4-methyl-3-hydroxy-pentanoyl-ACP <-> H2O + 4-methyl-trans-pent-2-enoyl-ACP in the cytosol. 4-methyl-3-hydroxy-pentanoyl-ACP hydro-lyase (EC 4.2.1.0), encoded by peg_767.
- NADPH + H+ + 5-methyl-3-oxo-hexanoyl-ACP <-> 5-methyl-3-hydroxy-hexanoyl-ACP + NADP in the cytosol. 5-methyl-3-oxo-hexanoyl-ACP:NADP+ oxidoreductase (EC 1.1.1.0), encoded by peg_1592 or peg_794.
- 5-methyl-3-hydroxy-hexanoyl-ACP <-> 5-methyl-trans-hex-2-enoyl-ACP + H2O in the cytosol. 5-methyl-3-hydroxy-hexanoyl-ACP hydro-lyase (EC 4.2.1.0), encoded by peg_767.
- 5-methyl-trans-hex-2-enoyl-ACP + NADPH + H+ -> 5-methyl-hexanoyl-ACP + NADP in the cytosol. 5-methyl-trans-hex-2-enoyl-ACP:NADP+ oxidoreductase (A-specific) (EC 1.3.1.0), encoded by GAP.
- 5-methyl-hexanoyl-ACP + Malonyl-acyl-carrierprotein- + H+ -> 7-methyl-3-oxo-octanoyl-ACP + ACP + CO2 in the cytosol. 5-methyl-hexanoyl-ACP:malonyl-[acyl-carrier-protein] C-acyltransferase (decarboxylating) (EC 2.3.1.0), encoded by peg_1594.
- 7-methyl-3-oxo-octanoyl-ACP + NADPH + H+ <-> 7-methyl-3-hydroxy-octanoyl-ACP + NADP in the cytosol. 7-methyl-3-oxo-octanoyl-ACP:NADP+ oxidoreductase (EC 1.1.1.0), encoded by peg_1592 or peg_794.
- 7-methyl-3-hydroxy-octanoyl-ACP <-> H2O + 7-methyl-trans-oct-2-enoyl-ACP in the cytosol. 7-methyl-3-hydroxy-octanoyl-ACP hydro-lyase (EC 4.2.1.0), encoded by peg_767.
- 7-methyl-trans-oct-2-enoyl-ACP + NADPH + H+ -> NADP + 7-methyl-octanoyl-ACP in the cytosol. 7-methyl-trans-oct-2-enoyl-ACP:NADP+ oxidoreductase (A-specific) (EC 1.3.1.0), encoded by GAP.
- Malonyl-acyl-carrierprotein- + 7-methyl-octanoyl-ACP + H+ -> ACP + CO2 + 9-methyl-3-oxo-decanoyl-ACP in the cytosol. 7-methyl-octanoyl-ACP:malonyl-[acyl-carrier-protein] C-acyltransferase (decarboxylating) (EC 2.3.1.0), encoded by peg_1594.
- NADPH + H+ + 9-methyl-3-oxo-decanoyl-ACP <-> NADP + 9-methyl-3-hydroxy-decanoyl-ACP in the cytosol. 9-methyl-3-oxo-decanoyl-ACP:NADP+ oxidoreductase (EC 1.1.1.0), encoded by peg_1592 or peg_794.
- 9-methyl-3-hydroxy-decanoyl-ACP <-> H2O + 9-methyl-trans-dec-2-enoyl-ACP in the cytosol. 9-methyl-3-hydroxy-decanoyl-ACP hydro-lyase (EC 4.2.1.0), encoded by peg_767.
- 9-methyl-trans-dec-2-enoyl-ACP + NADPH + H+ -> NADP + 9-methyl-decanoyl-ACP in the cytosol. 9-methyl-trans-dec-2-enoyl-ACP:NADP+ oxidoreductase (A-specific) (EC 1.3.1.0), encoded by GAP.
- Malonyl-acyl-carrierprotein- + 9-methyl-decanoyl-ACP + H+ -> ACP + 11-methyl-3-oxo-dodecanoyl-ACP + CO2 in the cytosol. 9-methyl-decanoyl-ACP:malonyl-[acyl-carrier-protein] C-acyltransferase (decarboxylating) (EC 2.3.1.0), encoded by peg_1594.
- NADPH + 11-methyl-3-oxo-dodecanoyl-ACP + H+ <-> 11-methyl-3-hydroxy-dodecanoyl-ACP + NADP in the cytosol. 11-methyl-3-oxo-dodecanoyl-ACP:NADP+ oxidoreductase (EC 1.1.1.0), encoded by peg_1592 or peg_794.
- 11-methyl-3-hydroxy-dodecanoyl-ACP <-> H2O + 11-methyl-trans-dodec-2-enoyl-ACP in the cytosol. 11-methyl-3-hydroxy-dodecanoyl-ACP hydro-lyase (EC 4.2.1.0), encoded by peg_767.
- NADH + 11-methyl-trans-dodec-2-enoyl-ACP + H+ -> NAD + 11-methyl-dodecanoyl-ACP in the cytosol. 11-methyl-trans-dodec-2-enoyl-ACP:NAD+ oxidoreductase (A-specific) (EC 1.3.1.0), encoded by GAP.
- Malonyl-acyl-carrierprotein- + H+ + 11-methyl-dodecanoyl-ACP -> ACP + 13-methyl-3-oxo-tetra-decanoyl-ACP + CO2 in the cytosol. 11-methyl-dodecanoyl-ACP:malonyl-[acyl-carrier-protein] C-acyltransferase (decarboxylating) (EC 2.3.1.0), encoded by peg_1594.
- NADPH + 13-methyl-3-oxo-tetra-decanoyl-ACP + H+ <-> 13-methyl-3-hydroxy-tetra-decanoyl-ACP + NADP in the cytosol. 13-methyl-3-oxo-tetra-decanoyl-ACP:NADP+ oxidoreductase (EC 1.1.1.0), encoded by peg_1592 or peg_794.
- 13-methyl-3-hydroxy-tetra-decanoyl-ACP <-> H2O + 13-methyl-trans-tetra-dec-2-enoyl-ACP in the cytosol. 13-methyl-3-hydroxy-tetra-decanoyl-ACP hydro-lyase (EC 4.2.1.0), encoded by peg_767.
- 13-methyl-trans-tetra-dec-2-enoyl-ACP + NADPH + H+ -> 13-methyl-tetra-decanoyl-ACP + NADP in the cytosol. 13-methyl-trans-tetra-dec-2-enoyl-ACP:NADP+ oxidoreductase (A-specific) (EC 1.3.1.0), encoded by GAP.
- 13-methyl-tetra-decanoyl-ACP + Malonyl-acyl-carrierprotein- + H+ -> ACP + CO2 + 15-methyl-3-oxo-hexa-decanoyl-ACP in the cytosol. 13-methyl-tetra-decanoyl-ACP:malonyl-[acyl-carrier-protein] C-acyltransferase (decarboxylating) (EC 2.3.1.0), encoded by peg_1594.
- NADPH + H+ + 15-methyl-3-oxo-hexa-decanoyl-ACP <-> 15-methyl-3-hydroxy-hexa-decanoyl-ACP + NADP in the cytosol. 15-methyl-3-oxo-hexa-decanoyl-ACP:NADP+ oxidoreductase (EC 1.1.1.0), encoded by peg_1592 or peg_794.
- 15-methyl-3-hydroxy-hexa-decanoyl-ACP <-> H2O + 15-methyl-trans-hexa-dec-2-enoyl-ACP in the cytosol. 15-methyl-3-hydroxy-hexa-decanoyl-ACP hydro-lyase (EC 4.2.1.0), encoded by peg_767.
- 15-methyl-trans-hexa-dec-2-enoyl-ACP + NADPH + H+ -> 15-methyl-hexa-decanoyl-ACP + NADP in the cytosol. 15-methyl-trans-hexa-dec-2-enoyl-ACP:NADP+ oxidoreductase (A-specific) (EC 1.3.1.0), encoded by GAP.
- NADPH + 4-methyl-3-oxo-hexanoyl-ACP + H+ <-> NADP + 4-methyl-3-hydroxy-hexanoyl-ACP in the cytosol. 4-methyl-3-oxo-hexanoyl-ACP:NADP+ oxidoreductase (EC 1.1.1.0), encoded by peg_1592 or peg_794.
- 4-methyl-3-hydroxy-hexanoyl-ACP <-> H2O + 4-methyl-trans-hex-2-enoyl-ACP in the cytosol. 4-methyl-3-hydroxy-hexanoyl-ACP hydro-lyase (EC 4.2.1.0), encoded by peg_767.
- NADH + 4-methyl-trans-hex-2-enoyl-ACP + H+ -> 4-methyl-hexanoyl-ACP + NAD in the cytosol. 4-methyl-trans-hex-2-enoyl-ACP:NAD+ oxidoreductase (A-specific) (EC 1.3.1.0), encoded by GAP.
- 4-methyl-hexanoyl-ACP + Malonyl-acyl-carrierprotein- + H+ -> ACP + 6-methyl-3-oxo-octanoyl-ACP + CO2 in the cytosol. 4-methyl-hexanoyl-ACP:malonyl-[acyl-carrier-protein] C-acyltransferase (decarboxylating) (EC 2.3.1.0), encoded by peg_1594.
- NADPH + H+ + 6-methyl-3-oxo-octanoyl-ACP <-> 6-methyl-3-hydroxy-octanoyl-ACP + NADP in the cytosol. 6-methyl-3-oxo-octanoyl-ACP:NADP+ oxidoreductase (EC 1.1.1.0), encoded by peg_1592 or peg_794.
- 6-methyl-3-hydroxy-octanoyl-ACP <-> H2O + 6-methyl-trans-oct-2-enoyl-ACP in the cytosol. 6-methyl-3-hydroxy-octanoyl-ACP hydro-lyase (EC 4.2.1.0), encoded by peg_767.
- NADPH + H+ + 6-methyl-trans-oct-2-enoyl-ACP -> 6-methyl-octanoyl-ACP + NADP in the cytosol. 6-methyl-trans-oct-2-enoyl-ACP:NADP+ oxidoreductase (A-specific) (EC 1.3.1.0), encoded by GAP.
- 6-methyl-octanoyl-ACP + Malonyl-acyl-carrierprotein- + H+ -> ACP + 8-methyl-3-oxo-decanoyl-ACP + CO2 in the cytosol. 6-methyl-octanoyl-ACP:malonyl-[acyl-carrier-protein] C-acyltransferase (decarboxylating) (EC 2.3.1.0), encoded by peg_1594.
- NADPH + H+ + 8-methyl-3-oxo-decanoyl-ACP <-> NADP + 8-methyl-3-hydroxy-decanoyl-ACP in the cytosol. 8-methyl-3-oxo-decanoyl-ACP:NADP+ oxidoreductase (EC 1.1.1.0), encoded by peg_1592 or peg_794.
- 8-methyl-3-hydroxy-decanoyl-ACP <-> H2O + 8-methyl-trans-dec-2-enoyl-ACP in the cytosol. 8-methyl-3-hydroxy-decanoyl-ACP hydro-lyase (EC 4.2.1.0), encoded by peg_767.
- NADPH + H+ + 8-methyl-trans-dec-2-enoyl-ACP -> NADP + 8-methyl-decanoyl-ACP in the cytosol. 8-methyl-trans-dec-2-enoyl-ACP:NADP+ oxidoreductase (A-specific) (EC 1.3.1.0), encoded by GAP.
- Malonyl-acyl-carrierprotein- + 8-methyl-decanoyl-ACP + H+ -> 10-methyl-3-oxo-dodecanoyl-ACP + ACP + CO2 in the cytosol. 8-methyl-decanoyl-ACP:malonyl-[acyl-carrier-protein] C-acyltransferase (decarboxylating) (EC 2.3.1.0), encoded by peg_1594.
- 10-methyl-3-oxo-dodecanoyl-ACP + NADPH + H+ <-> NADP + 10-methyl-3-hydroxy-dodecanoyl-ACP in the cytosol. 10-methyl-3-oxo-dodecanoyl-ACP:NADP+ oxidoreductase (EC 1.1.1.0), encoded by peg_1592 or peg_794.
- 10-methyl-3-hydroxy-dodecanoyl-ACP <-> H2O + 10-methyl-trans-dodec-2-enoyl-ACP in the cytosol. 10-methyl-3-hydroxy-dodecanoyl-ACP hydro-lyase (EC 4.2.1.0), encoded by peg_767.
- NADPH + H+ + 10-methyl-trans-dodec-2-enoyl-ACP -> NADP + 10-methyl-dodecanoyl-ACP in the cytosol. 10-methyl-trans-dodec-2-enoyl-ACP:NADP+ oxidoreductase (A-specific) (EC 1.3.1.0), encoded by GAP.
- Malonyl-acyl-carrierprotein- + 10-methyl-dodecanoyl-ACP + H+ -> ACP + 12-methyl-3-oxo-tetra-decanoyl-ACP + CO2 in the cytosol. 10-methyl-dodecanoyl-ACP:malonyl-[acyl-carrier-protein] C-acyltransferase (decarboxylating) (EC 2.3.1.0), encoded by peg_1594.
- NADPH + 12-methyl-3-oxo-tetra-decanoyl-ACP + H+ <-> 12-methyl-3-hydroxy-tetra-decanoyl-ACP + NADP in the cytosol. 12-methyl-3-oxo-tetra-decanoyl-ACP:NADP+ oxidoreductase (EC 1.1.1.0), encoded by peg_1592 or peg_794.
- 12-methyl-3-hydroxy-tetra-decanoyl-ACP <-> H2O + 12-methyl-trans-tetra-dec-2-enoyl-ACP in the cytosol. 12-methyl-3-hydroxy-tetra-decanoyl-ACP hydro-lyase (EC 4.2.1.0), encoded by peg_767.
- NADPH + 12-methyl-trans-tetra-dec-2-enoyl-ACP + H+ -> NADP + 12-methyl-tetra-decanoyl-ACP in the cytosol. 12-methyl-trans-tetra-dec-2-enoyl-ACP:NADP+ oxidoreductase (A-specific) (EC 1.3.1.0), encoded by GAP.
- Malonyl-acyl-carrierprotein- + 12-methyl-tetra-decanoyl-ACP + H+ -> ACP + 14-methyl-3-oxo-hexa-decanoyl-ACP + CO2 in the cytosol. 12-methyl-tetra-decanoyl-ACP:malonyl-[acyl-carrier-protein] C-acyltransferase (decarboxylating) (EC 2.3.1.0), encoded by peg_1594.
- NADPH + 14-methyl-3-oxo-hexa-decanoyl-ACP + H+ <-> 14-methyl-3-hydroxy-hexa-decanoyl-ACP + NADP in the cytosol. 14-methyl-3-oxo-hexa-decanoyl-ACP:NADP+ oxidoreductase (EC 1.1.1.0), encoded by peg_1592 or peg_794.
- 14-methyl-3-hydroxy-hexa-decanoyl-ACP <-> H2O + 14-methyl-trans-hexa-dec-2-enoyl-ACP in the cytosol. 14-methyl-3-hydroxy-hexa-decanoyl-ACP hydro-lyase (EC 4.2.1.0), encoded by peg_767.
- NADH + 14-methyl-trans-hexa-dec-2-enoyl-ACP + H+ -> NAD + 14-methyl-hexa-decanoyl-ACP in the cytosol. 14-methyl-trans-hexa-dec-2-enoyl-ACP:NAD+ oxidoreductase (A-specific) (EC 1.3.1.0), encoded by GAP.
- Octadecanoyl-ACP + 1-octadecanoyl-sn-glycerol 3-phosphate -> 1,2-dioctadecanoyl-sn-glycerol 3-phosphate + ACP in the cytosol. 1-octadecanoyl-sn-glycerol 3-phosphate O-acyltransferase (n-C18:0) (EC 2.3.1.51), encoded by peg_1959.
- H2O + 1-octadecanoyl-sn-glycerol 3-phosphate <-> Glycerol-3-phosphate + ocdca + H+ in the cytosol. Lysophospholipase L1 (2-acylglycerophosphotidate, n-C18:0) (periplasm) (EC 3.1.1.5), encoded by peg_2419.
- Glycerol-3-phosphate + Hexadecenoyl-ACP -> ACP + 1-hexadec-9-enoyl-sn-glycerol 3-phosphate in the cytosol. glycerol-3-phosphate acyltransferase (C16:1) (EC 2.3.1.15), encoded by peg_254 or peg_1595 or peg_1976.
- 1-hexadec-9-enoyl-sn-glycerol 3-phosphate + Hexadecenoyl-ACP -> ACP + 1,2-dihexadec-9-enoyl-sn-glycerol 3-phosphate in the cytosol. 1-hexadec-7-enoyl-sn-glycerol 3-phosphate O-acyltransferase (n-C16:1) (EC 2.3.1.51), encoded by peg_1959.
- CTP + 1,2-dihexadec-9-enoyl-sn-glycerol 3-phosphate <-> PPi + CDP-1,2-dihexadec-9-enoylglycerol in the cytosol. CDP-diacylglycerol synthetase (n-C16:1) (EC 2.7.7.41), encoded by peg_846.
- CDP-1,2-dihexadec-9-enoylglycerol + L-Serine -> phosphatidylserine dihexadec-9-enoyl + CMP + H+ in the cytosol. Phosphatidylserine syntase (n-C16:1) (EC 2.7.8.8), encoded by peg_1272.
- phosphatidylserine dihexadec-9-enoyl + 2 H+ <-> phosphatidylethanolamine dihexadec-9enoyl + CO2 in the cytosol. Phosphatidylserine decarboxylase (n-C16:1) (EC 4.1.1.65), encoded by peg_2289.
- H2O + 1-hexadec-9-enoyl-sn-glycerol 3-phosphate <-> Glycerol-3-phosphate + H+ + hexadecenoate in the cytosol. Lysophospholipase L1 (2-acylglycerophosphotidate, n-C16:1) (periplasm) (EC 3.1.1.5), encoded by peg_2419.
- Glycerol-3-phosphate + Octadecenoyl-ACP -> 1-octadec-11-enoyl-sn-glycerol 3-phosphate + ACP in the cytosol. glycerol-3-phosphate acyltransferase (C18:1) (EC 2.3.1.15), encoded by peg_254 or peg_1595 or peg_1976.
- 1-octadec-11-enoyl-sn-glycerol 3-phosphate + Octadecenoyl-ACP -> 1,2-dioctadec-11-enoyl-sn-glycerol 3-phosphate + ACP in the cytosol. 1-octadec-7-enoyl-sn-glycerol 3-phosphate O-acyltransferase (n-C18:1) (EC 2.3.1.51), encoded by peg_1959.
- 1,2-dioctadec-11-enoyl-sn-glycerol 3-phosphate + CTP <-> PPi + CDP-1,2-dioctadec-11-enoylglycerol in the cytosol. CDP-diacylglycerol synthetase (n-C18:1) (EC 2.7.7.41), encoded by peg_846.
- CDP-1,2-dioctadec-11-enoylglycerol + L-Serine -> phosphatidylserine dioctadec-11-enoyl + CMP + H+ in the cytosol. Phosphatidylserine syntase (n-C18:1) (EC 2.7.8.8), encoded by peg_1272.
- phosphatidylserine dioctadec-11-enoyl + 2 H+ <-> phosphatidylethanolamine dioctadec-11-enoyl + CO2 in the cytosol. Phosphatidylserine decarboxylase (n-C18:1) (EC 4.1.1.65), encoded by peg_2289.
- 1,2-Diacyl-sn-glycerol dioctadec-11-enoyl + ATP <-> 1,2-dioctadec-11-enoyl-sn-glycerol 3-phosphate + ADP in the cytosol. diacylglycerol kinase (n-C18:1) (EC 2.7.1.107), encoded by peg_148 or peg_1405.
- H2O + 1-octadec-11-enoyl-sn-glycerol 3-phosphate <-> octadecenoate + Glycerol-3-phosphate + H+ in the cytosol. Lysophospholipase L1 (2-acylglycerophosphotidate, n-C18:1) (periplasm) (EC 3.1.1.5), encoded by peg_2419.
- Glycerol-3-phosphate + Dodecanoyl-ACP -> 1-dodecanoyl-sn-glycerol 3-phosphate + ACP in the cytosol. glycerol-3-phosphate acyltransferase (C12:0) (EC 2.3.1.15), encoded by peg_254 or peg_1595 or peg_1976.
- 1-dodecanoyl-sn-glycerol 3-phosphate + Dodecanoyl-ACP -> 1,2-didodecanoyl-sn-glycerol 3-phosphate + ACP in the cytosol. 1-tetradecanoyl-sn-glycerol 3-phosphate O-acyltransferase (n-C12:0) (EC 2.3.1.51), encoded by peg_1959.
- 1,2-Diacyl-sn-glycerol didodecanoyl + ATP <-> 1,2-didodecanoyl-sn-glycerol 3-phosphate + ADP in the cytosol. diacylglycerol kinase (n-C12:0) (EC 2.7.1.107), encoded by peg_148 or peg_1405.
- CTP + 1,2-didodecanoyl-sn-glycerol 3-phosphate <-> PPi + CDP-1,2-didodecanoylglycerol in the cytosol. CDP-diacylglycerol synthetase (n-C12:0) (EC 2.7.7.41), encoded by peg_846.
- CDP-1,2-didodecanoylglycerol + L-Serine -> CMP + phosphatidylserine didodecanoyl + H+ in the cytosol. Phosphatidylserine syntase (n-C12:0) (EC 2.7.8.8), encoded by peg_1272.
- phosphatidylserine didodecanoyl + 2 H+ <-> phosphatidylethanolamine didodecanoyl + CO2 in the cytosol. Phosphatidylserine decarboxylase (n-C12:0) (EC 4.1.1.65), encoded by peg_2289.
- Glycerol-3-phosphate + Tetradecenoyl-ACP -> ACP + 1-tetradec-7-enoyl-sn-glycerol 3-phosphate in the cytosol. glycerol-3-phosphate acyltransferase (C14:1) (EC 2.3.1.15), encoded by peg_254 or peg_1595 or peg_1976.
- 1-tetradec-7-enoyl-sn-glycerol 3-phosphate + Tetradecenoyl-ACP -> ACP + 1,2-ditetradec-7-enoyl-sn-glycerol 3-phosphate in the cytosol. 1-tetradec-7-enoyl-sn-glycerol 3-phosphate O-acyltransferase (n-C14:1) (EC 2.3.1.51), encoded by peg_1959.
- ATP + 1,2-Diacyl-sn-glycerol ditetradec-7-enoyl <-> 1,2-ditetradec-7-enoyl-sn-glycerol 3-phosphate + ADP in the cytosol. diacylglycerol kinase (n-C14:1) (EC 2.7.1.107), encoded by peg_148 or peg_1405.
- CTP + 1,2-ditetradec-7-enoyl-sn-glycerol 3-phosphate <-> CDP-1,2-ditetradec-7-enoylglycerol + PPi in the cytosol. CDP-diacylglycerol synthetase (n-C14:1) (EC 2.7.7.41), encoded by peg_846.
- CDP-1,2-ditetradec-7-enoylglycerol + L-Serine -> CMP + phosphatidylserine ditetradec-7-enoyl + H+ in the cytosol. Phosphatidylserine syntase (n-C14:1) (EC 2.7.8.8), encoded by peg_1272.
- phosphatidylserine ditetradec-7-enoyl + 2 H+ <-> phosphatidylethanolamine ditetradec-7-enoyl + CO2 in the cytosol. Phosphatidylserine decarboxylase (n-C14:1) (EC 4.1.1.65), encoded by peg_2289.
- Glycerol-3-phosphate + Myristoyl-ACP -> ACP + 1-tetradecanoyl-sn-glycerol 3-phosphate in the cytosol. glycerol-3-phosphate acyltransferase (C14:0) (EC 2.3.1.15), encoded by peg_254 or peg_1595 or peg_1976.
- Glycerol-3-phosphate + Palmitoyl-ACP -> ACP + 1-hexadecanoyl-sn-glycerol 3-phosphate in the cytosol. glycerol-3-phosphate acyltransferase (C16:0) (EC 2.3.1.15), encoded by peg_254 or peg_1595 or peg_1976.
- Palmitoyl-ACP + 1-hexadecanoyl-sn-glycerol 3-phosphate -> ACP + 1,2-dihexadecanoyl-sn-glycerol 3-phosphate in the cytosol. 1-hexadecanoyl-sn-glycerol 3-phosphate O-acyltransferase (n-C16:0) (EC 2.3.1.51), encoded by peg_1959.
- ATP + 1,2-Diacyl-sn-glycerol dihexadecanoyl <-> 1,2-dihexadecanoyl-sn-glycerol 3-phosphate + ADP in the cytosol. diacylglycerol kinase (n-C16:0) (EC 2.7.1.107), encoded by peg_148 or peg_1405.
- CTP + 1,2-dihexadecanoyl-sn-glycerol 3-phosphate <-> PPi + CDP-1,2-dihexadecanoylglycerol in the cytosol. CDP-diacylglycerol synthetase (n-C16:0) (EC 2.7.7.41), encoded by peg_846.
- L-Serine + CDP-1,2-dihexadecanoylglycerol -> CMP + H+ + phosphatidylserine dihexadecanoyl in the cytosol. Phosphatidylserine syntase (n-C16:0) (EC 2.7.8.8), encoded by peg_1272.
- 2 H+ + phosphatidylserine dihexadecanoyl <-> phosphatidylethanolamine dihexadecanoyl + CO2 in the cytosol. Phosphatidylserine decarboxylase (n-C16:0) (EC 4.1.1.65), encoded by peg_2289.
- Palmitoyl-CoA + 1-hexadecanoyl-sn-glycerol 3-phosphate -> 1,2-dihexadecanoyl-sn-glycerol 3-phosphate + CoA in the cytosol. palmitoyl-1-acylglycerol-3-phosphate O-acyltransferase (EC 2.3.1.51), encoded by peg_1959.